Path2Models BMID000000140853: Pantothenate and CoA biosynthesis
Organism: Solibacter usitatus (strain Ellin6076)
22 reactions and 38 genes.
The model assigns no subsystems; reactions are grouped by the KEGG pathway of their KEGG reaction, so a group may be only a fragment of its pathway. Arrows are two-way because the pipeline did not curate directions.

1. 5,6-Dihydrouracil:NADP+ oxidoreductase, EC 1.3.1.1, 1.3.1.2
   H(+) + uracil + NADPH ⇌ NADP(+) + 5,6-dihydrouracil  (intracellular)
   Genes: Acid_7660 or MetaCyc_GHSK_7711_MONOMER

2. 5,6-Dihydrouracil amidohydrolase, EC 3.5.2.2
   H2O + 5,6-dihydrouracil ⇌ H(+) + N-carbamoyl-beta-alaninate  (intracellular)
   Genes: Acid_7659 or MetaCyc_GHSK_7710_MONOMER

3. N-Carbamoyl-beta-alanine amidohydrolase, EC 3.5.1.6
   2 H(+) + H2O + N-carbamoyl-beta-alaninate ⇌ CO(2) + beta-alanine zwitterion + NH4(+)  (intracellular)
   Genes: MetaCyc_GHSK_7714_MONOMER

4. (R)-Pantoate:beta-alanine ligase (AMP-forming), EC 6.3.2.1
   H(+) + diphosphate(3-) + AMP + (R)-pantothenate ⇌ beta-alanine zwitterion + ATP + (R)-pantoate  (intracellular)
   Genes: MetaCyc_GHSK_52_MONOMER

5. (R)-Pantoate:NADP+ 2-oxidoreductase, EC 1.1.1.169
   H(+) + NADPH + 2-dehydropantoate ⇌ NADP(+) + (R)-pantoate  (intracellular)
   Genes: Acid_0666 or MetaCyc_GHSK_671_MONOMER

6. 2,3-Dihydroxy-3-methylbutanoate:NADP+ oxidoreductase (isomerizing), EC 1.1.1.86
   H(+) + 2-acetyllactate + NADPH ⇌ NADP(+) + 2,3-dihydroxy-3-methylbutanoate  (intracellular)
   Genes: Acid_0178 or MetaCyc_GHSK_180_MONOMER

7. 2,3-Dihydroxy-3-methylbutanoate hydro-lyase, EC 4.2.1.9
   2,3-dihydroxy-3-methylbutanoate ⇌ H2O + 3-methyl-2-oxobutanoate  (intracellular)
   Genes: Acid_0606 or Acid_5866 or MetaCyc_GHSK_610_MONOMER or MetaCyc_GHSK_5909_MONOMER

8. L-Valine:2-oxoglutarate aminotransferase, EC 2.6.1.42, 2.6.1.6
   3-methyl-2-oxobutanoate + L-glutamate ⇌ L-valine zwitterion + 2-oxoglutarate  (intracellular)
   Genes: Acid_5573 or MetaCyc_GHSK_5616_MONOMER

9. 5,10-Methylenetetrahydrofolate:3-methyl-2-oxobutanoate hydroxymethyltransferase, EC 2.1.2.11
   (6R)-5,10-methylenetetrahydrofolate + H2O + 3-methyl-2-oxobutanoate ⇌ (6S)-5,6,7,8-tetrahydrofolate + 2-dehydropantoate  (intracellular)

10. pyruvate:pyruvate acetaldehydetransferase (decarboxylating), EC 2.2.1.6, 4.1.3.18
   H(+) + 2 pyruvate ⇌ CO(2) + 2-acetyllactate  (intracellular)
   Genes: Acid_0179 or Acid_0180 or Acid_2243 or Acid_3099 or Acid_6848 or Acid_7276 or MetaCyc_GHSK_181_MONOMER or MetaCyc_GHSK_182_MONOMER or MetaCyc_GHSK_3127_MONOMER

11. N-[(R)-4'-Phosphopantothenoyl]-L-cysteine carboxy-lyase, EC 4.1.1.36
   H(+) + N-[(R)-4-phosphonatopantothenoyl]-L-cysteinate ⇌ CO(2) + D-pantetheine 4'-phosphate  (intracellular)
   Genes: Acid_2351 or MetaCyc_GHSK_2377_MONOMER

12. ATP:pantothenate 4'-phosphotransferase, EC 2.7.1.33, 2.7.1.34
   H(+) + D-pantetheine 4'-phosphate + ADP ⇌ pantetheine + ATP  (intracellular)
   Genes: Acid_7558

13. ATP:pantetheine-4'-phosphate adenylyltransferase, EC 2.7.7.3
   H(+) + ATP + D-pantetheine 4'-phosphate ⇌ diphosphate(3-) + 3'-dephospho-CoA(2-)  (intracellular)
   Genes: Acid_7275 or MetaCyc_GHSK_7326_MONOMER

14. ATP:dephospho-CoA 3'-phosphotransferase, EC 2.7.1.24
   H(+) + CoA + ADP ⇌ ATP + 3'-dephospho-CoA(2-)  (intracellular)
   Genes: Acid_4781 or MetaCyc_GHSK_4819_MONOMER

15. Dephospho-CoA nucleotidohydrolase, EC 3.6.1.9
   H2O + 3'-dephospho-CoA(2-) ⇌ 2 H(+) + AMP + D-pantetheine 4'-phosphate  (intracellular)
   Genes: Acid_7275

16. [Acyl-carrier-protein] 4'-pantetheine-phosphohydrolase, EC 3.1.4.14
   H2O + holo-[acyl-carrier protein] ⇌ apo-[acyl-carrier protein] + D-pantetheine 4'-phosphate  (intracellular)

17. CoA:apo-[acyl-carrier-protein] pantetheinephosphotransferase, EC 2.7.8.-, 2.7.8.7
   CoA + apo-[acyl-carrier protein] ⇌ adenosine 3',5'-bisphosphate + holo-[acyl-carrier protein]  (intracellular)
   Genes: Acid_6712 or Acid_4713 or MetaCyc_GHSK_3104_MONOMER or MetaCyc_GHSK_4751_MONOMER or MetaCyc_GHSK_6762_MONOMER

18. (R)-4'-Phosphopantothenate:L-cysteine ligase, EC 6.3.2.5
   H(+) + diphosphate(3-) + AMP + N-[(R)-4-phosphonatopantothenoyl]-L-cysteinate ⇌ ATP + (R)-4'-phosphopantothenate + L-cysteine zwitterion  (intracellular)
   Genes: Acid_2351

19. (R)-4'-Phosphopantothenate:L-cysteine ligase, EC 6.3.2.5
   (R)-4'-phosphopantothenate + L-cysteine zwitterion + CTP(3-) ⇌ H(+) + diphosphate(3-) + CMP + N-[(R)-4-phosphonatopantothenoyl]-L-cysteinate  (intracellular)
   Genes: Acid_2351 or MetaCyc_GHSK_2377_MONOMER

20. ATP:pantothenate 4'-phosphotransferase, EC 2.7.1.33
   H(+) + N-[(R)-4-phosphonatopantothenoyl]-L-cysteinate + ADP ⇌ ATP + N-[(R)-pantothenoyl]-L-cysteinate  (intracellular)
   Genes: Acid_7558

21. ATP:pantothenate 4'-phosphotransferase, EC 2.7.1.33
   H(+) + (R)-4'-phosphopantothenate + ADP ⇌ ATP + (R)-pantothenate  (intracellular)
   Genes: Acid_7558 or MetaCyc_GHSK_7609_MONOMER

22. 5,6-Dihydrouracil:NAD+ oxidoreductase, EC 1.3.1.1
   H(+) + NADH(2-) + uracil ⇌ 5,6-dihydrouracil + NAD(+)  (intracellular)
   Genes: Acid_7660 or MetaCyc_GHSK_7711_MONOMER

Genes: Acid_7660, MetaCyc_GHSK_7711_MONOMER, Acid_7659, MetaCyc_GHSK_7710_MONOMER, Acid_5573, MetaCyc_GHSK_5616_MONOMER, Acid_0606, Acid_5866, MetaCyc_GHSK_610_MONOMER, MetaCyc_GHSK_5909_MONOMER, Acid_0179, Acid_0180, Acid_2243, Acid_3099, Acid_6848, Acid_7276, MetaCyc_GHSK_181_MONOMER, MetaCyc_GHSK_182_MONOMER, MetaCyc_GHSK_3127_MONOMER, Acid_4781, MetaCyc_GHSK_4819_MONOMER, Acid_6712, Acid_4713, MetaCyc_GHSK_3104_MONOMER, MetaCyc_GHSK_4751_MONOMER, MetaCyc_GHSK_6762_MONOMER, Acid_7558, Acid_2351, MetaCyc_GHSK_2377_MONOMER, MetaCyc_GHSK_7609_MONOMER, Acid_0666, MetaCyc_GHSK_671_MONOMER, Acid_0178, MetaCyc_GHSK_180_MONOMER, Acid_7275, MetaCyc_GHSK_7326_MONOMER, MetaCyc_GHSK_7714_MONOMER, MetaCyc_GHSK_52_MONOMER